Benzoate degradation in Thermoproteus tenax (strain ATCC 35583 / NBRC 100435 / JCM 9277 / Kra 1)
Subsystem of Path2Models BMID000000140664, a genome-scale metabolic model of Thermoproteus tenax (strain ATCC 35583 / NBRC 100435 / JCM 9277 / Kra 1). It holds 3 reactions and 7 genes.
The model assigns no subsystems; reactions are grouped by the KEGG pathway of their KEGG reaction, so a group may be only a fragment of its pathway. Arrows are two-way because the pipeline did not curate directions.

reaction | equation | compartment | EC | gene rule | PMID
Acetyl-CoA:acetyl-CoA C-acetyltransferase | CoA + acetoacetyl-CoA(4-) ⇌ 2 acetyl-CoA(4-) | intracellular | 2.3.1.16, 2.3.1.9 | TTX_RS02755 or TTX_RS02760 or TTX_RS04280 or TTX_RS04930 or TTX_RS04960 or TTX_RS05360 | -
(S)-3-Hydroxybutanoyl-CoA hydro-lyase | H2O + crotonoyl-CoA(4-) ⇌ (S)-3-hydroxybutanoyl-CoA(4-) | intracellular | 4.2.1.-, 4.2.1.116, 4.2.1.17, 4.2.1.55 | TTX_RS04955 | -
(S)-3-Hydroxybutanoyl-CoA:NADP+ oxidoreductase | H(+) + acetoacetyl-CoA(4-) + NADPH ⇌ (S)-3-hydroxybutanoyl-CoA(4-) + NADP(+) | intracellular | 1.1.1.157, 1.1.1.35 | TTX_RS04955 | -